ec042 (PaulineGHG/aucomana): genome-scale metabolic model of an organism or community that the file does not name (continued)
- tetrahydromethanopterin biosynthesis: 2, 3
- L-methionine biosynthesis III: 2, 4
- S-adenosyl-L-methionine cycle II: 2, 4
- L-threonine biosynthesis: 2, 3
- L-glutamate degradation VII (to butanoate): 2, 10
- D-glucosaminate degradation: 2, 52
- Entner-Doudoroff shunt: 2, 3
- UDP-N-acetyl-D-galactosamine biosynthesis III: 2, 2
- methylglyoxal degradation V: 2, 3
- pyruvate fermentation to propanoate II (acrylate pathway): 2, 1
- (Kdo)2-lipid A biosynthesis I: 2, 3
- N-end rule pathway I (prokaryotic): 2, 1
- fatty acid biosynthesis initiation I: 2, 5
- crotonyl-CoA/ethylmalonyl-CoA/hydroxybutyryl-CoA cycle (engineered): 2, 3
- 1,5-anhydrofructose degradation: 2, 2
- beta-1,4-D-mannosyl-N-acetyl-D-glucosamine degradation: 2, 4
- D-mannose degradation I: 2, 51
- beta-(1,4)-mannan degradation: 2, 4
- propanoate fermentation to 2-methylbutanoate: 2, 4
- L-glutamate degradation VI (to pyruvate): 2, 4
- peptidoglycan biosynthesis I (meso-diaminopimelate containing): 2, 2
- NAD phosphorylation and transhydrogenation: 2, 3
- mitochondrial NADPH production (yeast): 2, 14
- NAD phosphorylation and dephosphorylation: 2, 3
- NADH to cytochrome bd oxidase electron transfer I: 2, 23
- NADH to cytochrome bo oxidase electron transfer I: 2, 23
- NAD salvage pathway III (to nicotinamide riboside): 2, 6
- nitrate reduction V (assimilatory): 2, 16
- hydroxymethylpyrimidine salvage: 2, 2
- superpathway of ornithine degradation: 2, 2
- L-arginine degradation I (arginase pathway): 2, 2
- methylgallate degradation: 2, 4
- protocatechuate degradation I (meta-cleavage pathway): 2, 4
- CO2 fixation into oxaloacetate (anaplerotic): 2, 5
- chitin biosynthesis: 2, 2
- L-cysteine biosynthesis IX (Trichomonas vaginalis): 2, 5
- phosphatidylglycerol biosynthesis II (non-plastidic): 2, 6
- cardiolipin biosynthesis II: 2, 6
- cardiolipin biosynthesis III: 2, 6
- phosphatidylglycerol biosynthesis I (plastidic): 2, 6
- phosphatidylethanolamine biosynthesis I: 2, 2
- starch degradation V: 2, 2
- phospholipases: 2, 3
- L-phenylalanine biosynthesis III (cytosolic, plants): 2, 3
- glutathione-glutaredoxin redox reactions: 2, 4
- pyruvate fermentation to acetate VI: 2, 3
- reductive monocarboxylic acid cycle: 2, 6
- pyruvate fermentation to acetate V: 2, 5
- L-sorbose degradation: 2, 4
- hydrogen to fumarate electron transfer: 2, 16
- glycerol-3-phosphate to fumarate electron transfer: 2, 8
- canavanine biosynthesis: 2, 3
- L-phenylalanine degradation III: 2, 10
- phosalacine biosynthesis: 2, 1
- phosphinothricin tripeptide biosynthesis: 2, 1
- yersiniabactin biosynthesis: 2, 3
- thymine degradation: 2, 2
- pyruvate to cytochrome bo oxidase electron transfer: 2, 6
- pyruvate to cytochrome bd oxidase electron transfer: 2, 6
- tRNA methylation (yeast): 2, 2
- two-component alkanesulfonate monooxygenase: 2, 7
- thiamine diphosphate biosynthesis II (Bacillus): 2, 2
- thiamine diphosphate biosynthesis I (E. coli): 2, 2
- selenate reduction: 2, 2
- NADH repair: 2, 0
- NADH repair (prokaryotes): 2, 0
- lipoate biosynthesis and incorporation III (Bacillus): 2, 2
- lipoate salvage II: 2, 1
- diacylglycerol and triacylglycerol biosynthesis: 2, 3
- L-phenylalanine degradation V: 2, 3
- ethylene biosynthesis II (microbes): 2, 1
- phospholipid remodeling (phosphatidylethanolamine, yeast): 2, 4
- ubiquinol-6 biosynthesis from 4-aminobenzoate (yeast): 2, 2
- dimethyl sulfide degradation II (oxidation): 2, 1
- L-methionine degradation II: 2, 0
- felinine and 3-methyl-3-sulfanylbutan-1-ol biosynthesis: 2, 0
- glutathione-mediated detoxification I: 2, 0
- D-serine degradation: 2, 0
- 1,2-propanediol biosynthesis from lactate (engineered): 2, 1
- nitrate reduction IX (dissimilatory): 2, 18
- D-arginine degradation: 2, 1
- heme b biosynthesis IV (Gram-positive bacteria): 2, 2
- dissimilatory sulfate reduction I (to hydrogen sufide)): 2, 6
- homofuraneol biosynthesis: 2, 0
- cyanuric acid degradation I: 2, 2
- cyanuric acid degradation II: 2, 2
- sphingolipid biosynthesis (yeast): 2, 1
- ophthalmate biosynthesis: 2, 3
- NADPH repair (eukaryotes): 2, 0
- NADPH repair (prokaryotes): 2, 0
- bryostatin biosynthesis: 2, 1
- anandamide biosynthesis I: 2, 3
- fructosyllysine and glucosyllysine metabolism: 2, 1
- succinate to chytochrome c oxidase via cytochrome c6: 2, 11
- bis(guanylyl molybdopterin) cofactor sulfurylation: 2, 3
- phenylacetate degradation I (aerobic): 2, 2
- benzoyl-CoA degradation I (aerobic): 2, 2
- long chain fatty acid ester synthesis (engineered): 2, 3
- pyruvate fermentation to acetate VIII: 2, 2
- trehalose biosynthesis II: 2, 2
- lipoate salvage I: 2, 1
- di-trans,poly-cis-undecaprenyl phosphate biosynthesis: 2, 6
- ubiquinol-6 biosynthesis from 4-hydroxybenzoate (eukaryotic): 2, 2
- ubiquinol-7 biosynthesis (eukaryotic): 2, 2
- ubiquinol-10 biosynthesis (eukaryotic): 2, 2
- spermine and spermidine degradation I: 2, 1
- queuosine biosynthesis III (queuosine salvage): 2, 2
- lipoate biosynthesis and incorporation II: 2, 2
- hydrogen to trimethylamine N-oxide electron transfer: 2, 14
- glycerol-3-phosphate to cytochrome bo oxidase electron transfer: 2, 9
- succinate to cytochrome bd oxidase electron transfer: 2, 14
- NADH to cytochrome bd oxidase electron transfer II: 2, 18
- succinate to cytochrome bo oxidase electron transfer: 2, 14
- proline to cytochrome bo oxidase electron transfer: 2, 6
- NADH to cytochrome bo oxidase electron transfer II: 2, 18
- nitrate reduction VIIIb (dissimilatory): 2, 27
- oleate beta-oxidation (thioesterase-dependent, yeast): 2, 5
- methylphosphonate degradation II: 2, 7
- chitobiose degradation: 2, 4
- lipoate biosynthesis and incorporation I: 2, 2
- succinate to cytochrome c oxidase via plastocyanin: 2, 11
- spermidine biosynthesis I: 2, 2
- assimilatory sulfate reduction III: 2, 4
- lactose and galactose degradation I: 2, 5
- thiamine salvage I: 2, 2
- aminopropanol phosphate biosynthesis II: 2, 1
- L-threonine degradation III (to methylglyoxal): 2, 1
- trehalose biosynthesis I: 2, 2
- teichuronic acid biosynthesis (B. subtilis 168): 2, 2
- UDP-N-acetyl-alpha-D-mannosaminouronate biosynthesis: 2, 2
- xanthine and xanthosine salvage: 2, 2
- D-xylose degradation I: 2, 3
- L-malate degradation II: 1, 1
- L-carnitine degradation III: 1, 1
- phosphatidate biosynthesis (yeast): 1, 1
- D-malate degradation: 1, 1
- anthranilate degradation I (aerobic): 1, 1
- 2-nitrobenzoate degradation II: 1, 1
- oxalate degradation III: 1, 12
- oxalate degradation VI: 1, 12
- formate oxidation to CO2: 1, 12
- benzoyl-CoA degradation II (anaerobic): 1, 2
- benzoyl-CoA degradation III (anaerobic): 1, 2
- coenzyme B/coenzyme M regeneration I (methanophenazine-dependent): 1, 1
- fructose degradation: 1, 1
- 2-oxobutanoate degradation II: 1, 1
- cyclopropane fatty acid (CFA) biosynthesis: 1, 1
- heparan sulfate biosynthesis: 1, 1
- protein N-glycosylation initial phase (eukaryotic): 1, 1
- protein O-mannosylation I (yeast): 1, 1
- protein O-mannosylation III (mammals, core M3): 1, 1
- protein O-mannosylation II (mammals, core M1 and core M2): 1, 1
- tRNA splicing I: 1, 1
- NAD biosynthesis III (from nicotinamide): 1, 1
- NAD salvage pathway IV (from nicotinamide riboside): 1, 1
- lipid A-core biosynthesis (P. gingivalis): 1, 1
- malonate decarboxylase activation: 1, 1
- gallate biosynthesis: 1, 1
- 3-oxoadipate degradation: 1, 1
- mannosylglycerate biosynthesis I: 1, 1
- protein N-glycosylation processing phase (plants and animals): 1, 1
- protein N-glycosylation processing phase (yeast): 1, 1
- vancomycin resistance II: 1, 1
- arsenate detoxification II: 1, 2
- roxarsone degradation I: 1, 2
- arsenate detoxification III (mycothiol): 1, 2
- 4-hydroxy-4-methyl-L-glutamate biosynthesis: 1, 1
- trans-4-hydroxy-L-proline degradation I: 1, 1
- 8-amino-7-oxononanoate biosynthesis III: 1, 2
- triethylamine degradation: 1, 3
- 2-aminoethylphosphonate degradation I: 1, 3
- sulfoacetaldehyde degradation IV: 1, 3
- acetate and ATP formation from acetyl-CoA II: 1, 1
- acetate conversion to acetyl-CoA: 1, 1
- cis-genanyl-CoA degradation: 1, 1
- glycine degradation (Stickland reaction): 1, 3
- pyruvate fermentation to (R)-acetoin II: 1, 7
- ketogenesis: 1, 4
- polyhydroxybutanoate biosynthesis: 1, 4
- ethylmalonyl-CoA pathway: 1, 4
- fatty acid biosynthesis initiation (type I): 1, 4
- jadomycin biosynthesis: 1, 4
- phosphate acquisition: 1, 3
- alkane biosynthesis I: 1, 2
- 4-aminobenzoate biosynthesis II: 1, 2
- menaquinol-8 biosynthesis: 1, 1
- L-alanine degradation I: 1, 3
- PWY-8072: 1, 3
- acetaldehyde biosynthesis I: 1, 9
- plasmalogen biosynthesis I (aerobic): 1, 1
- D-allose degradation: 1, 1
- melibiose degradation: 1, 2
- putrescine degradation V: 1, 4
- ammonia oxidation I (aerobic): 1, 1
- adenosine nucleotides degradation III: 1, 1
- acridone alkaloid biosynthesis: 1, 3
- 4-hydroxy-2(1H)-quinolone biosynthesis: 1, 3
- putrescine biosynthesis II: 1, 2
- L-arginine degradation IV (arginine decarboxylase/agmatine deiminase pathway): 1, 2
- arginine dependent acid resistance: 1, 2
- parathion degradation: 1, 2
- L-asparagine biosynthesis II: 1, 2
- L-asparagine biosynthesis I: 1, 1
- L-aspartate biosynthesis: 1, 4
- L-aspartate degradation I: 1, 4
- L-asparagine degradation I: 1, 3
- beta-alanine biosynthesis III: 1, 1
- ATP biosynthesis: 1, 16
- glycine betaine biosynthesis II (Gram-positive bacteria): 1, 2
- lactose degradation III: 1, 1
- anteiso-branched-chain fatty acid biosynthesis: 1, 1
- L-isoleucine degradation II: 1, 1
- L-leucine degradation IV (Stickland reaction): 1, 1
- odd iso-branched-chain fatty acid biosynthesis: 1, 1
- L-leucine degradation III: 1, 1
- even iso-branched-chain fatty acid biosynthesis: 1, 1
- L-valine degradation II: 1, 1
- 4-chlorocatechol degradation: 1, 1
- 3-chlorocatechol degradation II (ortho): 1, 1
- methanol oxidation to formaldehyde IV: 1, 2
- cellulose biosynthesis: 1, 3
- salinosporamide A biosynthesis: 1, 2
- L-phenylalanine biosynthesis II: 1, 2
- L-tyrosine biosynthesis II: 1, 2
- L-tyrosine biosynthesis III: 1, 2
- bacilysin biosynthesis: 1, 2
- UTP and CTP dephosphorylation II: 1, 1
- starch degradation IV: 1, 1
- pyrimidine nucleobases salvage II: 1, 1
- arsenite to oxygen electron transfer (via azurin): 1, 3
- arsenite oxidation I (respiratory): 1, 3
- D-arabinose degradation II: 1, 1
- alginate degradation: 1, 2
- phosphatidate metabolism, as a signaling molecule: 1, 2
- 1,4-dichlorobenzene degradation: 1, 1
- NADH to dimethyl sulfoxide electron transfer: 1, 6
- PWY-8188: 1, 2
- PWY-8274: 1, 2
- demethylmenaquinol-8 biosynthesis I: 1, 1
- fatty acid beta-oxidation III (unsaturated, odd number): 1, 2
- shinorine biosynthesis: 1, 4
- colibactin biosynthesis: 1, 4
- methyl-coenzyme M oxidation to CO2: 1, 1
- methanogenesis from H2 and CO2: 1, 1
- methyl phomopsenoate biosynthesis: 1, 1
- sucrose degradation VII (sucrose 3-dehydrogenase): 1, 1
- D-galactarate degradation II: 1, 1
- GDP-D-perosamine biosynthesis: 1, 1
- GDP-D-rhamnose biosynthesis: 1, 1
- GDP-mycosamine biosynthesis: 1, 1
- GDP-N-formyl-alpha-D-perosamine biosynthesis: 1, 1
- GDP-6-deoxy-D-talose biosynthesis: 1, 1
- PWY-8225: 1, 1
- 2-O-alpha-mannosyl-D-glycerate degradation: 1, 2
- Shigella boydii serotype 6 O antigen biosynthesis: 1, 1
- Escherichia coli serotype O:107 O antigen biosynthesis: 1, 1
- Escherichia coli serotype O:169 O antigen biosynthesis: 1, 1
- Escherichia coli serotype O:77/Salmonella enterica serotype O:6,14 O antigen biosynthesis: 1, 1
- Escherichia coli serotype O:177 O antigen biosynthesis: 1, 1
- Escherichia coli serotype O:7 O antigen biosynthesis: 1, 1
- Escherichia coli serotype O:128 O antigen biosynthesis: 1, 1
- Escherichia coli serotype O:157/Salmonella enterica serotype O:30 O antigen biosynthesis: 1, 1
- Escherichia coli serotype O:117 O antigen biosynthesis: 1, 1
- Escherichia coli serotype O:149/Shigella boydii serotype O1 O antigen biosynthesis: 1, 1
- Salmonella enterica serotype O:39 O antigen biosynthesis: 1, 1
- Escherichia coli serotype O:127 O antigen biosynthesis: 1, 1
- Escherichia coli serotype O:15 O antigen biosynthesis: 1, 1
- Salmonella enterica serotype O:18 O antigen biosynthesis: 1, 1
- Escherichia coli serotype O:49 O antigen biosynthesis: 1, 1
- Escherichia coli serotype O:21/Salmonella enterica serotype O:38 O antigen biosynthesis: 1, 1
- Escherichia coli serotype O:2 O antigen biosynthesis: 1, 1
- Salmonella enterica serotype O:6,7 O antigen biosynthesis: 1, 1
- Escherichia coli serotype O:9 O antigen biosynthesis: 1, 1
- Escherichia coli serotype O:183/Shigella boydii serotype O:10 O antigen biosynthesis: 1, 1
- Escherichia coli serotype O:86 O antigen biosynthesis: 1, 1
- Salmonella enterica serotype O:13 O antigen biosynthesis: 1, 1
- Escherichia coli serotype O:71/Salmonella enterica serotype O:28ac O antigen biosynthesis: 1, 1
- Escherichia coli serotype O:50 O antigen biosynthesis: 1, 1
- Escherichia coli serotype O:152 O antigen biosynthesis: 1, 1
- Escherichia coli serotype O:52 O antigen biosynthesis: 1, 1
- Escherichia coli serotype O:111/Salmonella enterica serotype O:35 O antigen biosynthesis: 1, 1
- Escherichia coli serotype O:9a O antigen biosynthesis: 1, 1
- Escherichia coli serotype O:8 O antigen biosynthesis: 1, 1
- Escherichia coli serotype O:51/Salmonella enterica serotype O:57 O antigen biosynthesis: 1, 1
- Escherichia coli serotype O:104 O antigen biosynthesis: 1, 1
- Escherichia coli serotype O:55/Salmonella enterica serotype O:50 O antigen biosynthesis: 1, 1
- Escherichia coli serotype O:56 O antigen biosynthesis: 1, 1
- D-glucarate degradation II: 1, 2
- trehalose degradation IV: 1, 7
- D-gluconate degradation: 1, 2
- L-glutamate biosynthesis II: 1, 1
- L-glutamate degradation X: 1, 1
- ethene biosynthesis IV (engineered): 1, 1
- L-glutamate degradation I: 1, 1
- L-glutamine degradation II: 1, 5
- L-asparagine biosynthesis III (tRNA-dependent): 1, 14
- glutaminyl-tRNAgln biosynthesis via transamidation: 1, 14
- L-glutamine degradation I: 1, 14
- ammonia assimilation cycle I: 1, 1
- ammonia assimilation cycle II: 1, 1
- L-glutamine biosynthesis I: 1, 1
- ergothioneine biosynthesis I (bacteria): 1, 2
- homoglutathione biosynthesis: 1, 2
- L-glutamate degradation IX (via 4-aminobutanoate): 1, 2
- L-glutamate biosynthesis III: 1, 6
- glycerol degradation II: 1, 1
- glycolate and glyoxylate degradation III: 1, 3
- glycine betaine degradation II (mammalian): 1, 1
- glycine biosynthesis I: 1, 1
- geranyl diphosphate biosynthesis: 1, 1
- linalool biosynthesis I: 1, 1
- viridicatumtoxin biosynthesis: 1, 1
- ipsdienol biosynthesis: 1, 1
- (3R)-linalool biosynthesis: 1, 1
- (3S)-linalool biosynthesis: 1, 1
- glutathionylspermidine biosynthesis: 1, 2
- preQ0 biosynthesis: 1, 2
- L-arginine degradation X (arginine monooxygenase pathway): 1, 2
- guanine and guanosine salvage III: 1, 1
- 6-hydroxymethyl-dihydropterin diphosphate biosynthesis V (Pyrococcus): 1, 1
- heme a biosynthesis: 1, 1
- acyl carrier protein activation: 1, 3
- L-methionine salvage from L-homocysteine: 1, 3
- L-homocysteine biosynthesis: 1, 1
- hydrogen production VIII: 1, 9
- hydrogen production III: 1, 9
- 4-hydroxymandelate degradation: 1, 1
- L-serine biosynthesis II: 1, 1
- salicylate biosynthesis I: 1, 2
- Kdo transfer to lipid IVA II: 1, 1
- Kdo transfer to lipid IVA I: 1, 1
- 2-deoxy-D-glucose 6-phosphate degradation: 1, 1
- lactose degradation II: 1, 3
- L-lactaldehyde degradation (aerobic): 1, 2
- L-rhamnose degradation II: 1, 2
- L-lactaldehyde degradation (anaerobic): 1, 1
- hydrogen sulfide biosynthesis II (mammalian): 1, 2
- aminopropylcadaverine biosynthesis: 1, 2
- desferrioxamine E biosynthesis: 1, 2
- lupanine biosynthesis: 1, 2
- bisucaberin biosynthesis: 1, 2
- desferrioxamine B biosynthesis: 1, 2
- PWY0-1601: 1, 2
- mupirocin biosynthesis: 1, 1
- fatty acid biosynthesis (plant mitochondria): 1, 1
- L-arabinose degradation IV: 1, 2
- D-xylose degradation IV: 1, 2
- mandelate degradation I: 1, 1
- mannitol degradation I: 1, 1
- mannitol biosynthesis: 1, 1
- mannitol degradation II: 1, 1
- PWY3O-1743: 1, 1
- L-cysteine degradation III: 1, 1
- phenylmercury acetate degradation: 1, 1
- L-histidine degradation III: 1, 1
- propanoyl CoA degradation I: 1, 1
- S-methyl-5'-thioadenosine degradation I: 1, 1
- S-methyl-5'-thioadenosine degradation IV: 1, 1
- catechol degradation to beta-ketoadipate: 1, 1
- myo-inositol biosynthesis: 1, 2
- N-acetylglucosamine degradation II: 1, 1
- PWY-8148: 1, 1
- menaquinol-4 biosynthesis II: 1, 13
- aldoxime degradation: 1, 2
- ammonia oxidation II (anaerobic): 1, 1
- nitrate reduction VII (denitrification): 1, 1
- nitrifier denitrification: 1, 1
- nitrite-dependent anaerobic methane oxidation: 1, 1
- nitrogen fixation I (ferredoxin): 1, 1
- L-ornithine degradation II (Stickland reaction): 1, 2
- putrescine biosynthesis III: 1, 2
- syringate degradation: 1, 3
- chloramphenicol biosynthesis: 1, 3
- phosphopantothenate biosynthesis II: 1, 2
- superpathway of coenzyme A biosynthesis III (mammals): 1, 2
- Methanobacterium thermoautotrophicum biosynthetic metabolism: 1, 1
- sucrose biosynthesis III: 1, 1
- D-sorbitol biosynthesis I: 1, 1
- sulfoacetaldehyde degradation I: 1, 4
- sulfolactate degradation II: 1, 4
- superpathway of phospholipid biosynthesis II (plants): 1, 1
- 3-phosphoinositide degradation: 1, 1
- CDP-6-deoxy-D-gulose biosynthesis: 1, 1
- 3-dimethylallyl-4-hydroxybenzoate biosynthesis: 1, 1
- beta-alanine biosynthesis II: 1, 1
- (S)-propane-1,2-diol degradation: 1, 3
- PRPP biosynthesis: 1, 1
- 4-amino-2-methyl-5-diphosphomethylpyrimidine biosynthesis: 1, 1
- PWY-8275: 1, 1
- pyruvate fermentation to acetate I: 1, 1
- PWY-8189: 1, 1
- pyruvate fermentation to acetate VII: 1, 1
- superpathway of glycolysis, pyruvate dehydrogenase, TCA, and glyoxylate bypass: 1, 3
- queuosine biosynthesis II (queuine salvage): 1, 1
- pentose phosphate pathway (oxidative branch) II: 1, 1
- succinate fermentation to butanoate: 1, 3
- dimethylsulfoniopropanoate biosynthesis III (algae and phytoplankton): 1, 1
- L-homomethionine biosynthesis: 1, 1
- acrylonitrile degradation I: 1, 3
- NADH to fumarate electron transfer: 1, 4
- roseoflavin biosynthesis: 1, 1
- ribose phosphorylation: 1, 3
- putrescine degradation III: 1, 1
- 4-methylcatechol degradation (ortho cleavage): 1, 1
- 4-chloronitrobenzene degradation: 1, 1
- L-phenylalanine degradation II (anaerobic): 1, 6
- L-phenylalanine degradation VI (Stickland reaction): 1, 6
- L-phenylalanine degradation IV (mammalian, via side chain): 1, 6
- superpathway of sulfide oxidation (Acidithiobacillus ferrooxidans): 1, 0
- D-myo-inositol (1,4,5)-trisphosphate degradation: 1, 2
- salicylate degradation IV: 1, 1
- pseudomonine biosynthesis: 1, 1
- pyochelin biosynthesis: 1, 1
- salicortin biosynthesis: 1, 1
- benzoate biosynthesis I (CoA-dependent, beta-oxidative): 1, 1
- 8-amino-7-oxononanoate biosynthesis II: 1, 2
- 8-amino-7-oxononanoate biosynthesis IV: 1, 2
- sulfolactate degradation III: 1, 4
- coenzyme M biosynthesis II: 1, 4
- (R)-cysteate degradation: 1, 4
- acetan biosynthesis: 1, 1
- xanthan biosynthesis: 1, 1
- hydrogen production V: 1, 6
- superpathway of photosynthetic hydrogen production: 1, 1
- 1,4-dihydroxy-6-naphthoate biosynthesis II: 1, 1
- starch degradation II: 1, 1
- thiamine diphosphate biosynthesis III (Staphylococcus): 1, 1
- 4-hydroxyacetophenone degradation: 1, 1
- UDP-N-acetyl-alpha-D-quinovosamine biosynthesis: 1, 3
- 2-acetamido-4-amino-2,4,6-trideoxy-alpha-D-galactosyl-diphospho-ditrans,octacis-undecaprenol biosynthesis: 1, 3
- UDP-N,N'-diacetylbacillosamine biosynthesis: 1, 3
- UDP-N-acetyl-alpha-D-fucosamine biosynthesis: 1, 3
- UDP-yelosamine biosynthesis: 1, 3
- heptadecane biosynthesis: 1, 2
- tunicamycin biosynthesis: 1, 6
- indole-3-acetate biosynthesis V (bacteria and fungi): 1, 1
- indole glucosinolate activation (herbivore attack): 1, 1
- baicalein degradation (hydrogen peroxide detoxification): 1, 2
- methylwyosine biosynthesis: 1, 1
- 7-(3-amino-3-carboxypropyl)-wyosine biosynthesis: 1, 1
- L-ascorbate biosynthesis IV (animals, D-glucuronate pathway): 1, 0
- UDP-alpha-D-glucuronate biosynthesis (from myo-inositol): 1, 0
- D-glucuronate degradation I: 1, 0
- D-arabinose degradation III: 1, 0
- lincomycin A biosynthesis: 1, 0
- (5R)-carbapenem carboxylate biosynthesis: 1, 1
- 2-chloroacrylate degradation I: 1, 1
- cyclic electron flow: 1, 1
- Rapoport-Luebering glycolytic shunt: 1, 3
- glycerol-3-phosphate to hydrogen peroxide electron transport: 1, 4
- nitrate reduction I (denitrification): 1, 1
- starch degradation I: 1, 3
- ursodeoxycholate biosynthesis (bacteria): 1, 1
- 5-hexynoate biosynthesis: 1, 2
- protein N-glycosylation (Haloferax volcanii): 1, 1
- L-cysteine biosynthesis II (tRNA-dependent): 1, 4
- phylloquinol biosynthesis: 1, 1
- triclosan resistance: 1, 1
- echinomycin and triostin A biosynthesis: 1, 4
- matairesinol biosynthesis: 1, 2
- justicidin B biosynthesis: 1, 2
- sesamin biosynthesis: 1, 2
- superpathway of tetrathionate reduction (Salmonella typhimurium): 1, 4
- sulfur oxidation IV (intracellular sulfur): 1, 4
- superpathway of thiosulfate metabolism (Desulfovibrio sulfodismutans): 1, 4
- protein S-nitrosylation and denitrosylation: 1, 1
- type IV lipoteichoic acid biosynthesis (S. pneumoniae): 1, 1
- lupulone and humulone biosynthesis: 1, 1
- colupulone and cohumulone biosynthesis: 1, 1
- adlupulone and adhumulone biosynthesis: 1, 1
- 5-oxo-L-proline metabolism: 1, 0
- sulfide oxidation IV (metazoa): 1, 5
- petrobactin biosynthesis: 1, 2
- vitamin K-epoxide cycle: 1, 1
- periplasmic disulfide bond formation: 1, 1
- cellulose degradation II (fungi): 1, 3
- shikimate degradation II: 1, 1
- D-gulosides conversion to D-glucosides: 1, 7
- chlorpyrifos degradation: 1, 2
- toluene degradation II (aerobic) (via 4-methylcatechol): 1, 1
- arsenite methylation (bacterial): 1, 0
- arsenic detoxification (mammals): 1, 0
- pectin degradation I: 1, 1
- succinoglycan biosynthesis: 1, 1
- 9-decynoate biosynthesis: 1, 2
- L-ascorbate degradation V: 1, 0
- cytidylyl molybdenum cofactor sulfurylation: 1, 3
- cyanophycin metabolism: 1, 1
- acrylate degradation II: 1, 1
- Kdo transfer to lipid IVA (P. gingivalis): 1, 1
- xanthommatin biosynthesis: 1, 2
- acetoin degradation: 1, 2
- gallate degradation II: 1, 1
- gallate degradation I: 1, 1
- 24-epi-campesterol, fucosterol, and clionasterol biosynthesis (diatoms): 1, 1
- phytosterol biosynthesis (plants): 1, 1
- trehalose biosynthesis V: 1, 1
- acetaldehyde biosynthesis II: 1, 1
- beta-alanine biosynthesis IV: 1, 2
- beta-alanine biosynthesis I: 1, 2
- gamma-glutamyl cycle: 1, 2
- fluorene degradation I: 1, 0
- carbazole degradation: 1, 0
- sterculate biosynthesis: 1, 1
- L-histidine degradation V: 1, 2
- glycogen biosynthesis II (from UDP-D-Glucose): 1, 1
- phenylethanol biosynthesis: 1, 4
- 2-oxoisovalerate decarboxylation to isobutanoyl-CoA: 1, 3
- alkane biosynthesis II: 1, 2
- long-chain fatty acid activation: 1, 2
- wax esters biosynthesis II: 1, 2
- oleate beta-oxidation (isomerase-dependent, yeast): 1, 2
- bis(tungstenpterin) cofactor biosynthesis: 1, 1
- aromatic biogenic amine degradation (bacteria): 1, 1
- betanidin degradation: 1, 2
- methyl parathion degradation: 1, 2
- paraoxon degradation: 1, 2
- diethylphosphate degradation: 1, 2
- ethiin metabolism: 1, 0
- (Z)-phenylmethanethial S-oxide biosynthesis: 1, 0
- propanethial S-oxide biosynthesis: 1, 0
- methiin metabolism: 1, 0
- alliin metabolism: 1, 0
- isopropylamine degradation: 1, 8
- PWY-8120: 1, 1
- itaconate degradation: 1, 1
- octaprenyl diphosphate biosynthesis: 1, 1
- menaquinol-7 biosynthesis: 1, 1
- menaquinol-6 biosynthesis: 1, 1
- dibenzothiophene desulfurization: 1, 4
- sphingosine and sphingosine-1-phosphate metabolism: 1, 2
- stearate biosynthesis I (animals and fungi): 1, 2
- ceramide and sphingolipid recycling and degradation (yeast): 1, 2
- linoleate biosynthesis II (animals): 1, 2
- oleate biosynthesis I (plants): 1, 2
- dimethylsulfoniopropanoate biosynthesis II (Spartina): 1, 2
- dimethylsulfoniopropanoate biosynthesis I (Wollastonia): 1, 2
- arsenate detoxification III: 1, 3
- arsenic detoxification (plants): 1, 3
- 3,5-dichlorocatechol degradation: 1, 1
- 3-chlorocatechol degradation I (ortho): 1, 1
- 4,5-dichlorocatechol degradation: 1, 1
- 3,4,6-trichlorocatechol degradation: 1, 1
- CMP-N-acetylneuraminate biosynthesis II (bacteria): 1, 1
- oxalate degradation II: 1, 1
- DIBOA-glucoside biosynthesis: 1, 2
- guanylyl molybdenum cofactor biosynthesis: 1, 2
- taurine degradation IV: 1, 1
- tRNA-uridine 2-thiolation (thermophilic bacteria): 1, 3
- tRNA-uridine 2-thiolation (cytoplasmic): 1, 3
- tRNA-uridine 2-thiolation (yeast mitochondria): 1, 3
- tRNA-uridine 2-thiolation (mammalian mitochondria): 1, 3
- L-alanine biosynthesis III: 1, 3
- methanol oxidation to carbon dioxide: 1, 6
- nitrate reduction VIII (dissimilatory): 1, 14
- hydrogen oxidation I (aerobic): 1, 10
- GDP-D-glycero-alpha-D-manno-heptose biosynthesis: 1, 1
- candicidin biosynthesis: 1, 4
- NADH to trimethylamine N-oxide electron transfer: 1, 2
- D-lactate to cytochrome bo oxidase electron transfer: 1, 5
- pseudouridine degradation: 1, 11
- autoinducer AI-2 degradation: 1, 1
- cis-zeatin biosynthesis: 1, 1
- alkylnitronates degradation: 1, 2
- 5'-deoxyadenosine degradation II: 1, 1
- caffeine degradation III (bacteria, via demethylation): 1, 7
- theophylline degradation: 1, 7
- actinorhodin biosynthesis: 1, 10
- succinate to plastoquinol oxidase: 1, 9
- ergosterol biosynthesis I: 1, 1
- hypotaurine degradation: 1, 1
- leukotriene biosynthesis: 1, 1
- indole-3-acetate biosynthesis III (bacteria): 1, 3
- indole-3-acetate biosynthesis IV (bacteria): 1, 3
- S-adenosyl-L-methionine biosynthesis: 1, 1
- L-methionine degradation I (to L-homocysteine): 1, 1
- ethylene biosynthesis I (plants): 1, 1
- 2'-deoxymugineic acid phytosiderophore biosynthesis: 1, 1
- spermine biosynthesis: 1, 1
- sedoheptulose bisphosphate bypass: 1, 3
- sphingolipid biosynthesis (plants): 1, 1
- ceramide de novo biosynthesis: 1, 1
- D-cycloserine biosynthesis: 1, 1
- N-3-oxalyl-L-2,3-diaminopropanoate biosynthesis: 1, 1
- shikimate degradation I: 1, 1
- D-sorbitol degradation II: 1, 2
- indolmycin biosynthesis: 1, 0
- 4-aminobutanoate degradation IV: 1, 1
- N-methylpyrrolidone degradation: 1, 1
- nicotine degradation II (pyrrolidine pathway): 1, 1
- assimilatory sulfate reduction II: 1, 2
- sulfite oxidation III: 1, 2
- thiamine diphosphate biosynthesis IV (eukaryotes): 1, 1
- acyl-CoA hydrolysis: 1, 4
- thioredoxin pathway: 1, 1
- thiosulfate disproportionation IV (rhodanese): 1, 5
- L-threonine degradation V: 1, 5
- glycine biosynthesis IV: 1, 1
- oleandomycin activation/inactivation: 1, 2
- trehalose biosynthesis III: 1, 1
- indole-3-acetate biosynthesis VI (bacteria): 1, 5
- L-tryptophan degradation IV (via indole-3-lactate): 1, 5
- L-tryptophan degradation VIII (to tryptophol): 1, 5
- L-tryptophan degradation XIII (Stickland reaction): 1, 5
- (S)-reticuline biosynthesis I: 1, 5
- L-tyrosine degradation III: 1, 5
- 4-hydroxyphenylpyruvate biosynthesis: 1, 5
- L-tyrosine degradation V (Stickland reaction): 1, 5
- L-tyrosine degradation II: 1, 5
- atromentin biosynthesis: 1, 5
- 4-hydroxybenzoate biosynthesis I (eukaryotes): 1, 5
- L-tyrosine degradation I: 1, 5
- L-tyrosine degradation IV (to 4-methylphenol): 1, 5
- rosmarinic acid biosynthesis I: 1, 5
- UDP-alpha-D-xylose biosynthesis: 1, 1
- UDP-N-acetyl-D-galactosamine biosynthesis I: 1, 1
- colanic acid building blocks biosynthesis: 1, 1
- mycolyl-arabinogalactan-peptidoglycan complex biosynthesis: 1, 1
- UDP-alpha-D-galactose biosynthesis: 1, 1
- superpathway of UDP-glucose-derived O-antigen building blocks biosynthesis: 1, 1
- UDP-alpha-D-glucuronate biosynthesis (from UDP-glucose): 1, 1
- pyrimidine nucleobases salvage I: 1, 1
- allantoin degradation to glyoxylate II: 1, 1
- allantoin degradation to glyoxylate III: 1, 1
- allantoin degradation to glyoxylate I: 1, 1
- D-arabitol degradation: 1, 2
- xylitol degradation: 1, 2